# Nucleotide metabolism - Chitinibacter bivalviorum
KEGG pathway chiz01232
Organism: Chitinibacter bivalviorum (Prokaryotes > Bacteria > Betaproteobacteria > Chitinibacter)
Projected from a reference pathway through KEGG orthologs, so not all of it need apply to this organism.
Class: Pathway map

Deoxyribonucleotide biosynthesis, ADP/GDP/CDP/UDP => dATP/dGTP/dCTP/dUTP (module M00053, complete in this genome):
1. ADP => dADP. dADP + Thioredoxin disulfide + H2O <=> Thioredoxin + ADP (R02017, EC 1.17.4.1). Catalysed by ribonucleoside-diphosphate reductase alpha chain: HQ393_06790; ribonucleoside-diphosphate reductase beta chain: HQ393_06775.
2. dADP <=> dATP. ATP + dADP <=> ADP + dATP (R01137, EC 2.7.4.6). Catalysed by nucleoside-diphosphate kinase: ndk (HQ393_06425).
3. New starting compound: GDP => dGDP. dGDP + Thioredoxin disulfide + H2O <=> GDP + Thioredoxin (R02019, EC 1.17.4.1). Catalysed by ribonucleoside-diphosphate reductase alpha chain: HQ393_06790; ribonucleoside-diphosphate reductase beta chain: HQ393_06775.
4. dGDP <=> dGTP. ATP + dGDP <=> ADP + dGTP (R01857, EC 2.7.4.6). Catalysed by nucleoside-diphosphate kinase: ndk.
5. New starting compound: CDP => dCDP. dCDP + Thioredoxin disulfide + H2O <=> Thioredoxin + CDP (R02024, EC 1.17.4.1). Catalysed by ribonucleoside-diphosphate reductase alpha chain: HQ393_06790; ribonucleoside-diphosphate reductase beta chain: HQ393_06775.
6. dCDP <=> dCTP. ATP + dCDP <=> ADP + dCTP (R02326, EC 2.7.4.6). Catalysed by nucleoside-diphosphate kinase: ndk.
7. New starting compound: UDP <=> dUDP. dUDP + Thioredoxin disulfide + H2O <=> Thioredoxin + UDP (R02018, EC 1.17.4.1). Catalysed by ribonucleoside-diphosphate reductase alpha chain: HQ393_06790; ribonucleoside-diphosphate reductase beta chain: HQ393_06775.
8. dUDP <=> dUTP. ATP + dUDP <=> ADP + dUTP (R02331, EC 2.7.4.6). Catalysed by nucleoside-diphosphate kinase: ndk.

Pyrimidine deoxyribonucleotide biosynthesis, UDP => dTTP (module M00938, complete in this genome):
1. UDP <=> dUDP. Reaction R02018 (HQ393_06790, HQ393_06775), as in step 7 of module M00053.
2. dUDP <=> dUTP. Reaction R02331 (ndk), as in step 8 of module M00053.
3. dUTP => dUMP. dUTP + H2O <=> dUMP + Diphosphate (R02100, EC 3.6.1.23). Catalysed by dUTP diphosphatase: dut (HQ393_02580).
4. dUMP => dTMP. dUMP + 5,10-Methylenetetrahydrofolate <=> Dihydrofolate + dTMP (R02101, EC 2.1.1.45). Catalysed by thymidylate synthase: HQ393_02110.
5. dTMP => dTDP. ATP + dTMP <=> ADP + dTDP (R02094, EC 2.7.4.9). Catalysed by dTMP kinase: HQ393_04010.
6. dTDP <=> dTTP. ATP + dTDP <=> ADP + dTTP (R02093, EC 2.7.4.6). Catalysed by nucleoside-diphosphate kinase: ndk.

Guanine ribonucleotide biosynthesis, IMP => GDP,GTP (module M00050, complete in this genome):
1. IMP => Xanthosine 5'-phosphate. IMP + NAD+ + H2O <=> Xanthosine 5'-phosphate + NADH + H+ (R01130, EC 1.1.1.205). Catalysed by IMP dehydrogenase: guaB (HQ393_07480).
2. Xanthosine 5'-phosphate => GMP. ATP + Xanthosine 5'-phosphate + Ammonia <=> AMP + Diphosphate + GMP (R01230, EC 6.3.5.2). Catalysed by GMP synthase (glutamine-hydrolysing): guaA (HQ393_08260). Alternatively: ATP + Xanthosine 5'-phosphate + L-Glutamine + H2O <=> AMP + Diphosphate + GMP + L-Glutamate (R01231, EC 6.3.5.2). Catalysed by GMP synthase (glutamine-hydrolysing): guaA.
3. GMP <=> GDP. ATP + GMP <=> ADP + GDP (R00332, EC 2.7.4.8). Catalysed by guanylate kinase: gmk (HQ393_00510).
4. GDP <=> GTP. ATP + GDP <=> ADP + GTP (R00330, EC 2.7.4.6). Catalysed by nucleoside-diphosphate kinase: ndk.

Pyrimidine ribonucleotide biosynthesis, UMP => UDP/UTP,CDP/CTP (module M00052, complete in this genome):
1. UMP <=> UDP. ATP + UMP <=> ADP + UDP (R00158, EC 2.7.4.22). Catalysed by uridylate kinase: HQ393_06240.
2. UDP <=> UTP. ATP + UDP <=> ADP + UTP (R00156, EC 2.7.4.6). Catalysed by nucleoside-diphosphate kinase: ndk.
3. UTP => CTP. ATP + UTP + Ammonia <=> ADP + Orthophosphate + CTP (R00571, EC 6.3.4.2). Catalysed by CTP synthase: HQ393_03985. Alternatively: ATP + UTP + L-Glutamine + H2O <=> ADP + Orthophosphate + CTP + L-Glutamate (R00573, EC 6.3.4.2). Catalysed by CTP synthase: HQ393_03985.
4. CTP <=> CDP. ATP + CDP <=> ADP + CTP (R00570, EC 2.7.4.6). Catalysed by nucleoside-diphosphate kinase: ndk.

Adenine ribonucleotide biosynthesis, IMP => ADP,ATP (module M00049, complete in this genome):
1. IMP => N6-(1,2-Dicarboxyethyl)-AMP. GTP + IMP + L-Aspartate <=> GDP + Orthophosphate + N6-(1,2-Dicarboxyethyl)-AMP (R01135, EC 6.3.4.4). Catalysed by adenylosuccinate synthase: HQ393_06350.
2. N6-(1,2-Dicarboxyethyl)-AMP => AMP. N6-(1,2-Dicarboxyethyl)-AMP <=> Fumarate + AMP (R01083, EC 4.3.2.2). Catalysed by adenylosuccinate lyase: purB (HQ393_00735).
3. AMP <=> ADP. ATP + AMP <=> 2 ADP (R00127, EC 2.7.4.3). Catalysed by adenylate kinase: adk (HQ393_00800).
4. ADP <=> ATP. ATP + NDP <=> ADP + Nucleoside triphosphate (R00331, EC 2.7.4.6). Catalysed by nucleoside-diphosphate kinase: ndk.

Adenine ribonucleotide degradation, AMP => Urate (module M00958, partly present):
1. AMP => IMP. Reaction R00181. No gene is listed for this step.
2. IMP => Inosine. IMP + H2O <=> Inosine + Orthophosphate (R01126, EC 3.1.3.5). Catalysed by 5'-nucleotidase: HQ393_03335; 5'/3'-nucleotidase: surE (HQ393_04460).
3. From the substrate of step 1: AMP => Adenosine. AMP + H2O <=> Adenosine + Orthophosphate (R00183, EC 3.1.3.5). Catalysed by 5'-nucleotidase: HQ393_03335; 5'/3'-nucleotidase: surE.
4. Adenosine => Inosine. Adenosine + H2O <=> Inosine + Ammonia (R01560, EC 3.5.4.4). Catalysed by purine-nucleoside/S-methyl-5'-thioadenosine phosphorylase / adenosine deaminase: pgeF (HQ393_00275).
5. Inosine <=> Hypoxanthine. Inosine + Orthophosphate <=> Hypoxanthine + alpha-D-Ribose 1-phosphate (R01863, EC 2.4.2.1). Catalysed by purine-nucleoside/S-methyl-5'-thioadenosine phosphorylase / adenosine deaminase: pgeF; purine/pyrimidine-nucleoside phosphorylase: HQ393_07555.
6. Hypoxanthine => Xanthine. Reaction R01768 or R01769. No gene is listed for this step.
7. Xanthine => Urate. Reaction R02103 or R02107. No gene is listed for this step.

Guanine ribonucleotide degradation, GMP => Urate (module M00959, partly present):
1. GMP => Guanosine. GMP + H2O <=> Guanosine + Orthophosphate (R01227, EC 3.1.3.5). Catalysed by 5'-nucleotidase: HQ393_03335; 5'/3'-nucleotidase: surE.
2. Guanosine <=> Guanine. Guanosine + Orthophosphate <=> Guanine + alpha-D-Ribose 1-phosphate (R02147, EC 2.4.2.1). Catalysed by purine-nucleoside/S-methyl-5'-thioadenosine phosphorylase / adenosine deaminase: pgeF; purine/pyrimidine-nucleoside phosphorylase: HQ393_07555.
3. Guanine => Xanthine. Reaction R01676. No gene is listed for this step.
4. Xanthine => Urate. Reaction R02103 or R02107. No gene is listed for this step.

Further reactions:
Adenine <=> AMP. AMP + Diphosphate <=> Adenine + 5-Phospho-alpha-D-ribose 1-diphosphate (R00190, EC 2.4.2.7). Catalysed by adenine phosphoribosyltransferase: HQ393_04745.
Adenine => Hypoxanthine. Adenine + H2O <=> Hypoxanthine + Ammonia (R01244, EC 3.5.4.2). Catalysed by adenine deaminase: HQ393_06785, add (HQ393_17340).
Hypoxanthine => IMP. IMP + Diphosphate <=> Hypoxanthine + 5-Phospho-alpha-D-ribose 1-diphosphate (R01132, EC 2.4.2.8). Catalysed by hypoxanthine phosphoribosyltransferase: HQ393_04740.
dGTP => Deoxyguanosine. dGTP + H2O <=> Deoxyguanosine + Triphosphate (R01856, EC 3.1.5.1). Catalysed by dGTPase: HQ393_11295, HQ393_15920.
dGMP => Deoxyguanosine. dGMP + H2O <=> Deoxyguanosine + Orthophosphate (R01968, EC 3.1.3.5). Catalysed by 5'-nucleotidase: HQ393_03335; 5'/3'-nucleotidase: surE.
Guanine => GMP. GMP + Diphosphate <=> Guanine + 5-Phospho-alpha-D-ribose 1-diphosphate (R01229, EC 2.4.2.8). Catalysed by hypoxanthine phosphoribosyltransferase: HQ393_04740.
dGMP <=> dGDP. ATP + dGMP <=> ADP + dGDP (R02090, EC 2.7.4.8). Catalysed by guanylate kinase: gmk.
Uracil => UMP. UMP + Diphosphate <=> Uracil + 5-Phospho-alpha-D-ribose 1-diphosphate (R00966, EC 2.4.2.9). Catalysed by uracil phosphoribosyltransferase: upp (HQ393_02885).
UMP => Uridine. UMP + H2O <=> Uridine + Orthophosphate (R00963, EC 3.1.3.5). Catalysed by 5'-nucleotidase: HQ393_03335; 5'/3'-nucleotidase: surE.
Uridine <=> Uracil. Uridine + Orthophosphate <=> Uracil + alpha-D-Ribose 1-phosphate (R01876, EC 2.4.2.2). Catalysed by purine/pyrimidine-nucleoside phosphorylase: HQ393_07555.
CMP => Cytidine. CMP + H2O <=> Cytidine + Orthophosphate (R00511, EC 3.1.3.5). Catalysed by 5'-nucleotidase: HQ393_03335; 5'/3'-nucleotidase: surE.
CMP <=> CDP. ATP + CMP <=> ADP + CDP (R00512, EC 2.7.4.25). Catalysed by CMP/dCMP kinase: HQ393_05225.
Cytidine <=> Cytosine. Cytidine + Orthophosphate <=> Cytosine + alpha-D-Ribose 1-phosphate (R02296, EC 2.4.2.2). Catalysed by purine/pyrimidine-nucleoside phosphorylase: HQ393_07555.
dUMP => dUDP. ATP + dUMP <=> ADP + dUDP (R02098, EC 2.7.4.9). Catalysed by dTMP kinase: HQ393_04010.
dUMP => Deoxyuridine. dUMP + H2O <=> Deoxyuridine + Orthophosphate (R02102, EC 3.1.3.5). Catalysed by 5'-nucleotidase: HQ393_03335; 5'/3'-nucleotidase: surE.
dCMP => Deoxycytidine. dCMP + H2O <=> Deoxycytidine + Orthophosphate (R01664, EC 3.1.3.5). Catalysed by 5'-nucleotidase: HQ393_03335; 5'/3'-nucleotidase: surE.
dCMP <=> dCDP. ATP + dCMP <=> ADP + dCDP (R01665, EC 2.7.4.25). Catalysed by CMP/dCMP kinase: HQ393_05225.
dCTP => dUTP. dCTP + H2O <=> dUTP + Ammonia (R02325, EC 3.5.4.13). Catalysed by dCTP deaminase: HQ393_05445.
dTMP => Thymidine. dTMP + H2O <=> Thymidine + Orthophosphate (R01569, EC 3.1.3.5). Catalysed by 5'-nucleotidase: HQ393_03335; 5'/3'-nucleotidase: surE.
Thymidine <=> Thymine. Thymidine + Orthophosphate <=> Thymine + 2-Deoxy-D-ribose 1-phosphate (R01570, EC 2.4.2.2). Catalysed by purine/pyrimidine-nucleoside phosphorylase: HQ393_07555.
dTTP => dTMP. dTTP + H2O <=> dTMP + Diphosphate (R11323, EC 3.6.1.-). Catalysed by nucleoside triphosphate pyrophosphatase: maf (HQ393_13965).
Adenosine <=> AMP. ATP + Adenosine <=> ADP + AMP (R00185, EC 2.7.1.20). Catalysed by adenosine kinase: HQ393_12755.
Adenosine <=> Adenine. Adenosine + Orthophosphate <=> Adenine + alpha-D-Ribose 1-phosphate (R01561, EC 2.4.2.1). Catalysed by purine-nucleoside/S-methyl-5'-thioadenosine phosphorylase / adenosine deaminase: pgeF; purine/pyrimidine-nucleoside phosphorylase: HQ393_07555.
Xanthine => Xanthosine 5'-phosphate. Xanthosine 5'-phosphate + Diphosphate <=> Xanthine + 5-Phospho-alpha-D-ribose 1-diphosphate (R02142, EC 2.4.2.8). Catalysed by hypoxanthine phosphoribosyltransferase: HQ393_04740.
Xanthosine 5'-phosphate => Xanthosine. Xanthosine 5'-phosphate + H2O <=> Xanthosine + Orthophosphate (R02719, EC 3.1.3.5). Catalysed by 5'-nucleotidase: HQ393_03335; 5'/3'-nucleotidase: surE.
Xanthosine <=> Xanthine. Xanthosine + Orthophosphate <=> Xanthine + alpha-D-Ribose 1-phosphate (R02297, EC 2.4.2.1). Catalysed by purine/pyrimidine-nucleoside phosphorylase: HQ393_07555.
ATP => dATP. ATP + Formate <=> dATP + CO2 + H2O (R11634, EC 1.1.98.6). Catalysed by ribonucleoside-triphosphate reductase (formate): nrdD (HQ393_16240).
GTP => dGTP. GTP + Formate <=> dGTP + CO2 + H2O (R11633, EC 1.1.98.6). Catalysed by ribonucleoside-triphosphate reductase (formate): nrdD.
UTP => UMP. UTP + H2O <=> UMP + Diphosphate (R00662, EC 3.6.1.-). Catalysed by nucleoside triphosphate pyrophosphatase: maf; UTP pyrophosphatase: HQ393_01955.
UTP => dUTP. UTP + Formate <=> dUTP + CO2 + H2O (R11635, EC 1.1.98.6). Catalysed by ribonucleoside-triphosphate reductase (formate): nrdD.
CTP => CMP. CTP + H2O <=> CMP + Diphosphate (R00515, EC 3.6.1.-). Catalysed by nucleoside triphosphate pyrophosphatase: maf.
CTP => dCTP. CTP + Formate <=> dCTP + CO2 + H2O (R11636, EC 1.1.98.6). Catalysed by ribonucleoside-triphosphate reductase (formate): nrdD.
XTP => Xanthosine 5'-phosphate. XTP + H2O <=> Xanthosine 5'-phosphate + Diphosphate (R02720, EC 3.6.1.66). Catalysed by XTP/dITP diphosphohydrolase: rdgB (HQ393_05765).
dIDP <=> dITP. ATP + dIDP <=> ADP + dITP (R03530, EC 2.7.4.6). Catalysed by nucleoside-diphosphate kinase: ndk.
dITP => 2'-Deoxyinosine 5'-phosphate. dITP + H2O <=> 2'-Deoxyinosine 5'-phosphate + Diphosphate (R03531, EC 3.6.1.66). Catalysed by XTP/dITP diphosphohydrolase: rdgB.
2'-Deoxyinosine 5'-phosphate => Deoxyinosine. 2'-Deoxyinosine 5'-phosphate + H2O <=> Deoxyinosine + Orthophosphate (R12958, EC 3.1.3.5). Catalysed by 5'-nucleotidase: HQ393_03335; 5'/3'-nucleotidase: surE.
IDP <=> ITP. ATP + IDP <=> ADP + ITP (R00722, EC 2.7.4.6). Catalysed by nucleoside-diphosphate kinase: ndk.
dAMP <=> dADP. ATP + dAMP <=> ADP + dADP (R01547, EC 2.7.4.3). Catalysed by adenylate kinase: adk.
dAMP => Deoxyadenosine. dAMP + H2O <=> Deoxyadenosine + Orthophosphate (R02088, EC 3.1.3.5). Catalysed by 5'-nucleotidase: HQ393_03335; 5'/3'-nucleotidase: surE.

Modules complete in this genome:
Adenine ribonucleotide biosynthesis, IMP => ADP,ATP (M00049)
Guanine ribonucleotide biosynthesis, IMP => GDP,GTP (M00050)
Pyrimidine ribonucleotide biosynthesis, UMP => UDP/UTP,CDP/CTP (M00052)
Deoxyribonucleotide biosynthesis, ADP/GDP/CDP/UDP => dATP/dGTP/dCTP/dUTP (M00053)
Pyrimidine deoxyribonucleotide biosynthesis, UDP => dTTP (M00938)
